Path2Models BMID000000140640: Retinol metabolism
Organism: Isosphaera pallida (strain ATCC 43644 / DSM 9630 / IS1B)
3 reactions and 4 genes.
The model assigns no subsystems; reactions are grouped by the KEGG pathway of their KEGG reaction, so a group may be only a fragment of its pathway. Arrows are two-way because the pipeline did not curate directions.

reaction | equation | compartment | EC | gene rule | PMID
retinol:NAD+ oxidoreductase | H(+) + NADH(2-) + retinal <-> all-trans-retinol + NAD(+) | intracellular | 1.1.1.1, 1.1.1.105 | Isop_0422 | -
retinol: NADP+ oxidoreductase | H(+) + retinal + NADPH <-> all-trans-retinol + NADP(+) | intracellular | 1.1.1.-, 1.1.1.105, 1.1.1.300 | Isop_0422 | -
retinyl-palmitate palmitohydrolase | H2O + all-trans-retinyl palmitate <-> H(+) + palmitate + all-trans-retinol | intracellular | 3.1.1.-, 3.1.1.1, 3.1.1.13, 3.1.1.21, 3.1.1.3, 3.1.1.64 | MetaCyc_GI5T_612_MONOMER or MetaCyc_GI5T_3006_MONOMER or MetaCyc_GI5T_3137_MONOMER | -

Genes: Isop_0422, MetaCyc_GI5T_612_MONOMER, MetaCyc_GI5T_3006_MONOMER, MetaCyc_GI5T_3137_MONOMER